AGORA 1.03 Prevotella veroralis DSM 19559: NAD metabolism
Organism: Prevotella veroralis DSM 19559
15 reactions and 14 genes.

1. NAD Kinase, EC 2.7.1.23
   ATP + NAD+ => ADP + H+ + NADP+  (cytosol)
   Genes: g.29670.CDS.1795

2. NAD kinase (dTTP), EC 2.7.1.23
   dTTP + NAD+ => dTDP + H+ + NADP+  (cytosol)
   Genes: g.29670.CDS.1795

3. NAD Nucleosidase, EC 3.2.2.5, 3.2.2.6, 3.5.1.-
   H2O + NAD+ => ADPribose + H+ + Nicotinamide  (cytosol)

4. nicotinamidase, EC 3.5.1.19
   H2O + Nicotinamide => Nicotinate + Ammonium  (cytosol)
   Genes: g.29670.CDS.775

5. NAPRTase, EC 2.4.2.11
   H+ + Nicotinate + 5-Phospho-alpha-D-ribose 1-diphosphate => Nicotinate D-ribonucleotide + Diphosphate  (cytosol)
   Genes: g.29670.CDS.1731

6. Nicotinate-Nucleotide Adenylyltransferase, EC 2.7.7.1, 2.7.7.18
   ATP + H+ + Nicotinate D-ribonucleotide => Deamino-NAD+ + Diphosphate  (cytosol)
   Genes: 1122993.3.peg.1147

7. NAD synthase (nh3), EC 6.3.1.5, 6.3.5.1
   ATP + Deamino-NAD+ + Ammonium => AMP + H+ + NAD+ + Diphosphate  (cytosol)
   Genes: 1122993.3.peg.2303

8. NAD Synthase (Glutamine-Hydrolysing), EC 6.3.5.1
   ATP + Deamino-NAD+ + L-glutamine + H2O => AMP + L-glutamate(1-) + H+ + NAD+ + Diphosphate  (cytosol)
   Genes: g.29670.CDS.2070

9. Nicotinate-nucleotide dimethylbenzimidazole phosphoribosyltransferase, EC 2.4.2.21
   5,6-Dimethylbenzimidazole + Nicotinate D-ribonucleotide => N1-(5-Phospho-alpha-D-ribosyl)-5,6-dimethylbenzimidazole + H+ + Nicotinate  (cytosol)
   Genes: unknown gene

10. nucleotide phosphatase, EC 2.4.2.1
   H+ + Nicotinate + alpha-D-Ribose 1-phosphate <=> Nicotinate D-ribonucleoside + phosphate  (cytosol)
   Genes: g.29670.CDS.1117 or g.29670.CDS.2146

11. Nicotinate D-Ribonucleotide Phosphohydrolase, EC 3.1.3.-, 3.1.3.5
   H2O + Nicotinate D-ribonucleotide => Nicotinate D-ribonucleoside + phosphate  (cytosol)
   Genes: g.29670.CDS.1956 or g.29670.CDS.995 or g.29670.CDS.1112

12. Purine-Nucleoside Phosphorylase, EC 2.4.2, 2.4.2.1
   phosphate + N-Ribosylnicotinamide <=> H+ + Nicotinamide + alpha-D-Ribose 1-phosphate  (cytosol)
   Genes: g.29670.CDS.2146 or g.29670.CDS.1117

13. nicotinamide-nucleotide adenylyltransferase, EC 2.7.7.1, 2.7.7.18
   ATP + H+ + NMN => NAD+ + Diphosphate  (cytosol)
   Genes: g.29670.CDS.1893

14. NMN phosphatase
   ADP + H+ + NMN => ATP + N-Ribosylnicotinamide  (cytosol)
   Genes: g.29670.CDS.1396

15. Nicotinate-Nucleotide Diphosphorylase (Carboxylating), EC 2.4.2.19
   2 H+ + 5-Phospho-alpha-D-ribose 1-diphosphate + quinolinate(2-) => CO2 + Nicotinate D-ribonucleotide + Diphosphate  (cytosol)
   Genes: g.29670.CDS.1559

Genes: g.29670.CDS.1795, 1122993.3.peg.2303, g.29670.CDS.2070, g.29670.CDS.1731, g.29670.CDS.1893, g.29670.CDS.1396, g.29670.CDS.775, 1122993.3.peg.1147, g.29670.CDS.1559, g.29670.CDS.1117, g.29670.CDS.2146, g.29670.CDS.1956, g.29670.CDS.995, g.29670.CDS.1112